BC07_57 (blhansen/GEM_method_review): Purine and Pyrimidine Biosynthesis
Organism: an organism or community that the file does not name
3 reactions and 3 genes.
The model file names no subsystems; reactions are grouped by the subsystem or pathway that their identifiers have in BiGG, VMH, KEGG or MetaCyc, so a group may be only a fragment of its pathway.

reaction | equation | compartment | EC | gene rule | PMID
phosphoribosylaminoimidazolecarboxamide formyltransferase | 10-formyltetrahydrofolate(2-) + 5-amino-1-(5-phospho-D-ribosyl)imidazole-4-carboxamide(2-) ⇌ 5-formamido-1-(5-phospho-D-ribosyl)imidazole-4-carboxamide(2-) + (6S)-5,6,7,8-tetrahydrofolate(2-) | cytoplasm | 2.1.2.3 | HGNC:794 | -
IMP cyclohydrolase | water + IMP(2-) ⇌ 5-formamido-1-(5-phospho-D-ribosyl)imidazole-4-carboxamide(2-) | cytoplasm | 2.1.2.3, 3.5.4.10 | HGNC:794 | -
IMP dehydrogenase | water + IMP(2-) + NAD(1-) → proton + NADH(2-) + 5'-xanthylate(2-) | cytoplasm | 1.1.1.205 | HGNC:6052 or HGNC:6053 | -